Benzoxazinoid biosynthesis in Methanosarcina mazei (strain ATCC BAA-159 / DSM 3647 / Goe1 / Go1 / JCM 11833 / OCM 88)
Subsystem of Path2Models BMID000000140453, a genome-scale metabolic model of Methanosarcina mazei (strain ATCC BAA-159 / DSM 3647 / Goe1 / Go1 / JCM 11833 / OCM 88). It holds 1 reaction and 4 genes.
The model assigns no subsystems; reactions are grouped by the KEGG pathway of their KEGG reaction, so a group may be only a fragment of its pathway. Arrows are two-way because the pipeline did not curate directions.

1. (1S,2R)-1-C-(indol-3-yl)glycerol 3-phosphate D-glyceraldehyde-3-phosphate-lyase (MNXR5141_i), EC 4.1.2.8, 4.2.1.20
   indole + D-glyceraldehyde 3-phosphate <=> (1S,2R)-1-C-(indol-3-yl)glycerol 3-phosphate(2-)  (intracellular)
   Genes: trpA [MM_2821] or MetaCyc_GCK2_351_MONOMER or MetaCyc_GCK2_2882_MONOMER or MetaCyc_GCK2_2883_MONOMER

Genes: trpA, MetaCyc_GCK2_351_MONOMER, MetaCyc_GCK2_2882_MONOMER, MetaCyc_GCK2_2883_MONOMER